Pathway: Biosynthesis of secondary metabolites - Listeria monocytogenes ATCC 19117 (serotype 4d) (part 2 of 2)
KEGG pathway lmoa01110
Organism: Listeria monocytogenes ATCC 19117 (serotype 4d) (Prokaryotes > Bacteria > Bacilli > Listeria)
The steps and any description are KEGG's general ones. This genome's genes are matched to them by orthology.

[Further reactions]
  Acetate <=> Acetyl-CoA. ATP + Acetate + CoA <=> AMP + Diphosphate + Acetyl-CoA (R00235, EC 6.2.1.1). Catalysed by acetyl-CoA synthetase: acsA (LMOATCC19117_2731).
  cis-beta-D-Glucosyl-2-hydroxycinnamate <=> cis-2-Hydroxycinnamate. cis-beta-D-Glucosyl-2-hydroxycinnamate + H2O <=> cis-2-Hydroxycinnamate + D-Glucose (R04998, EC 3.2.1.21). Catalysed by beta-glucosidase: bglX-1 (LMOATCC19117_1744), bglX-2 (LMOATCC19117_2795); beta-glucosidase: LMOATCC19117_0394.
  Malonyl-CoA <=> Dodecanoyl-[acyl-carrier protein]. Malonyl-CoA + Acetyl-CoA <=> Dodecanoyl-[acyl-carrier protein] (R11671). Catalysed by 3-oxoacyl-[acyl-carrier protein] reductase: LMOATCC19117_1403, fabG (LMOATCC19117_1824), LMOATCC19117_2826; enoyl-[acyl-carrier protein] reductase I: fabI (LMOATCC19117_0991); [acyl-carrier-protein] S-malonyltransferase: fabD.
  L-Aspartate <=> Oxaloacetate. L-Aspartate + 2-Oxoglutarate <=> Oxaloacetate + L-Glutamate (R00355, EC 2.6.1.1). Catalysed by aspartate aminotransferase: aspB-1.
  Phosphoenolpyruvate + Glycerone <=> Pyruvate + Glycerone phosphate (R01012, EC 2.7.1.121). Catalysed by phosphoenolpyruvate---glycerone phosphotransferase subunit DhaK: LMOATCC19117_0373, LMOATCC19117_2704.
  sn-Glycerol 1-phosphate <=> Heptaprenylglyceryl phosphate. sn-Glycerol 1-phosphate + all-trans-Heptaprenyl diphosphate <=> Heptaprenylglyceryl phosphate + Diphosphate (R12699, EC 2.5.1.-). Catalysed by heptaprenylglyceryl phosphate synthase: pcrB (LMOATCC19117_1775).
  Heptaprenylglycerol <=> Diacetylheptaprenylglycerol. Heptaprenylglycerol + 2 Acetyl-CoA <=> Diacetylheptaprenylglycerol + 2 CoA (R12701, EC 2.3.1.-). Catalysed by heptaprenylglycerol acetyltransferase: LMOATCC19117_2489.
  Pyruvate <=> Phosphoenolpyruvate. ATP + Pyruvate <=> ADP + Phosphoenolpyruvate (R00200, EC 2.7.1.40). Catalysed by pyruvate kinase: pyk (LMOATCC19117_1581).
  Pyruvate <=> Acetyl-CoA. Pyruvate + CoA + NAD+ <=> Acetyl-CoA + CO2 + NADH + H+ (R00209, EC 1.2.1.104). Catalysed by pyruvate dehydrogenase E1 component subunit alpha: pdhA (LMOATCC19117_1074); pyruvate dehydrogenase E1 component subunit beta: pdhB (LMOATCC19117_1075); dihydrolipoyl dehydrogenase: pdhD, LMOATCC19117_1378; pyruvate dehydrogenase E2 component (dihydrolipoyllysine-residue acetyltransferase): pdhC (LMOATCC19117_1076).
  Pyruvate <=> Acetyl-CoA. 2 Reduced ferredoxin + Acetyl-CoA + CO2 + 2 H+ <=> 2 Oxidized ferredoxin + Pyruvate + CoA (R01196, EC 1.2.7.1). Catalysed by pyruvate-ferredoxin/flavodoxin oxidoreductase: LMOATCC19117_0847.
  L-Tyrosine <=> 3-(4-Hydroxyphenyl)pyruvate. L-Tyrosine + 2-Oxoglutarate <=> 3-(4-Hydroxyphenyl)pyruvate + L-Glutamate (R00734, EC 2.6.1.1, 2.6.1.9). Catalysed by aspartate aminotransferase: aspB-1; histidinol-phosphate aminotransferase: hisC.
  Dimethylallyl diphosphate <=> tRNA containing 6-isopentenyladenosine. Dimethylallyl diphosphate + tRNA adenine <=> Diphosphate + tRNA containing 6-isopentenyladenosine (R01122, EC 2.5.1.75). Catalysed by tRNA dimethylallyltransferase: miaA (LMOATCC19117_1302).
  Dimethylallyl diphosphate <=> 1-Hydroxy-2-methyl-2-butenyl 4-diphosphate. Dimethylallyl diphosphate + 2 Oxidized ferredoxin + H2O <=> 1-Hydroxy-2-methyl-2-butenyl 4-diphosphate + 2 Reduced ferredoxin + 2 H+ (R08210, EC 1.17.7.4). Catalysed by 4-hydroxy-3-methylbut-2-en-1-yl diphosphate reductase: ispH.
  Menaquinone <=> Menaquinol. Menaquinone + H+ + NADH <=> Menaquinol + NAD+ (R02964, EC 1.6.5.2). Catalysed by NAD(P)H dehydrogenase (quinone): LMOATCC19117_1805; NAD(P)H dehydrogenase (quinone): LMOATCC19117_0477.
  Phylloquinol <=> Phylloquinone. Phylloquinone + NADH + H+ <=> Phylloquinol + NAD+ (R03816, EC 1.6.5.2). Catalysed by NAD(P)H dehydrogenase (quinone): LMOATCC19117_1805; NAD(P)H dehydrogenase (quinone): LMOATCC19117_0477.
  (S)-2-Acetolactate <=> (R)-Acetoin. (S)-2-Acetolactate <=> (R)-Acetoin + CO2 (R02948, EC 4.1.1.5). Catalysed by acetolactate decarboxylase: LMOATCC19117_2004.
  2-Oxoglutarate <=> Succinyl-CoA. 2-Oxoglutarate + CoA + NAD+ <=> Succinyl-CoA + CO2 + NADH + H+ (R08549, EC 1.2.1.105). Catalysed by dihydrolipoyl dehydrogenase: pdhD, LMOATCC19117_1378.
  L-Glutamate <=> 2-Oxoglutarate. 2 L-Glutamate + NADP+ <=> L-Glutamine + 2-Oxoglutarate + NADPH + H+ (R00114, EC 1.4.1.13). Catalysed by glutamate synthase (NADPH) large chain: gltB (LMOATCC19117_1749); glutamate synthase (NADPH) small chain: gltD (LMOATCC19117_1748).
  L-Glutamate <=> L-Glutamyl 5-phosphate. ATP + L-Glutamate <=> ADP + L-Glutamyl 5-phosphate (R00239, EC 2.7.2.11). Catalysed by glutamate 5-kinase: proB (LMOATCC19117_1269).
  L-Glutamate <=> N-Acetyl-L-glutamate. Acetyl-CoA + L-Glutamate <=> CoA + N-Acetyl-L-glutamate (R00259, EC 2.3.1.1). Catalysed by glutamate N-acetyltransferase / amino-acid N-acetyltransferase: argJ (LMOATCC19117_1601).
  N-Acetyl-L-glutamate <=> N-Acetyl-L-glutamate 5-phosphate. ATP + N-Acetyl-L-glutamate <=> ADP + N-Acetyl-L-glutamate 5-phosphate (R02649, EC 2.7.2.8). Catalysed by acetylglutamate kinase: argB (LMOATCC19117_1600).
  Uroporphyrinogen I <=> Coproporphyrinogen I. Uroporphyrinogen I <=> Coproporphyrinogen I + 4 CO2 (R04972, EC 4.1.1.37). Catalysed by uroporphyrinogen decarboxylase: hemE.
  Coproporphyrinogen III <=> Coproporphyrin III. Coproporphyrinogen III + 3 Oxygen <=> Coproporphyrin III + 3 Hydrogen peroxide (R04178, EC 1.3.3.15). Catalysed by protoporphyrinogen/coproporphyrinogen III oxidase: hemG.
  Heme <=> Heme O. Heme + H2O + trans,trans-Farnesyl diphosphate <=> Heme O + Diphosphate (R07411, EC 2.5.1.141). Catalysed by heme o synthase: ctaB (LMOATCC19117_2077).
  Heme O <=> Heme A. Heme O + H2O + 2 Acceptor <=> Heme A + 2 Reduced acceptor (R07412, EC 1.17.99.9). Catalysed by heme a synthase: ctaA (LMOATCC19117_2078).
  Heme <=> 5-Oxo-delta-bilirubin. Heme + 5 Reduced acceptor + 4 Oxygen <=> 5-Oxo-delta-bilirubin + Fe2+ + Formaldehyde + 5 Acceptor + 4 H2O (R10468, EC 1.14.99.48). Catalysed by heme oxygenase (staphylobilin-producing): LMOATCC19117_0511.
  3-Phospho-D-glycerate <=> 3-Phospho-D-glyceroyl phosphate. ATP + 3-Phospho-D-glycerate <=> ADP + 3-Phospho-D-glyceroyl phosphate (R01512, EC 2.7.2.3). Catalysed by phosphoglycerate kinase: pgk (LMOATCC19117_2467).
  3-Phospho-D-glycerate <=> 3-Phosphonooxypyruvate. 3-Phospho-D-glycerate + NAD+ <=> 3-Phosphonooxypyruvate + NADH + H+ (R01513, EC 1.1.1.95). Catalysed by D-3-phosphoglycerate dehydrogenase / 2-oxoglutarate reductase: LMOATCC19117_2835.
  L-Serine <=> Pyruvate. L-Serine <=> Pyruvate + Ammonia (R00220, EC 4.3.1.17, 4.3.1.19). Catalysed by L-serine dehydratase: sdhA (LMOATCC19117_1829), sdhB (LMOATCC19117_1830); threonine dehydratase: ilvA (LMOATCC19117_2003).
  O-Phospho-L-serine <=> 3-Phosphonooxypyruvate. O-Phospho-L-serine + 2-Oxoglutarate <=> 3-Phosphonooxypyruvate + L-Glutamate (R04173, EC 2.6.1.52). Catalysed by phosphoserine aminotransferase: serC (LMOATCC19117_2836).
  L-Cystathionine <=> L-Homocysteine. L-Cystathionine + H2O <=> L-Homocysteine + Ammonia + Pyruvate (R01286, EC 4.4.1.13). Catalysed by cysteine-S-conjugate beta-lyase: metC-1 (LMOATCC19117_1694); cysteine-S-conjugate beta-lyase: LMOATCC19117_2369.
  L-Homocysteine <=> L-Methionine. 5-Methyltetrahydrofolate + L-Homocysteine <=> Tetrahydrofolate + L-Methionine (R00946, EC 2.1.1.13). Catalysed by methionine synthase / methylenetetrahydrofolate reductase (NADH): LMOATCC19117_1693.
  2-(2'-Methylthio)ethylmalic acid <=> 3-(2'-Methylthio)ethylmalic acid (R08620, EC 4.2.1.170). Catalysed by 3-isopropylmalate/(R)-2-methylmalate dehydratase large subunit: leuC.
  2-Oxo-5-methylthiopentanoic acid <=> Homomethionine. 2-Oxo-5-methylthiopentanoic acid + L-Amino acid <=> Homomethionine + 2-Oxo acid (R08622, EC 2.6.1.-). Catalysed by branched-chain amino acid aminotransferase: ilvE.
  L-Homocysteine <=> L-Methionine. 5-Methyltetrahydropteroyltri-L-glutamate + L-Homocysteine <=> Tetrahydropteroyltri-L-glutamate + L-Methionine (R04405, EC 2.1.1.14). Catalysed by 5-methyltetrahydropteroyltriglutamate--homocysteine methyltransferase: metE (LMOATCC19117_1696).
  D-Glycerate <=> 2-Phospho-D-glycerate. D-Glycerate + ATP <=> 2-Phospho-D-glycerate + ADP (R08572, EC 2.7.1.165). Catalysed by glycerate 2-kinase: garK-1 (LMOATCC19117_2747), garK-2 (LMOATCC19117_2843).
  2-Phospho-D-glycerate <=> Phosphoenolpyruvate. 2-Phospho-D-glycerate <=> Phosphoenolpyruvate + H2O (R00658, EC 4.2.1.11). Catalysed by enolase 1/2/3: eno (LMOATCC19117_2464).
  2-Phospho-D-glycerate <=> 3-Phospho-D-glycerate (R01518, EC 5.4.2.11, 5.4.2.12). Catalysed by 2,3-bisphosphoglycerate-dependent phosphoglycerate mutase: gpm (LMOATCC19117_2230); 2,3-bisphosphoglycerate-independent phosphoglycerate mutase: pgm (LMOATCC19117_2465).
  Ammonia <=> Carbamoyl phosphate. ATP + Ammonia + HCO3- <=> ADP + Carbamoyl phosphate + H2O (R00150, EC 2.7.2.2). Catalysed by carbamate kinase: arcC (LMOATCC19117_0047).
  Ammonia <=> L-Glutamine. L-Glutamine + H2O <=> L-Glutamate + Ammonia (R00256, EC 3.5.1.2, 6.3.5.5). Catalysed by carbamoyl-phosphate synthase large subunit: carB; carbamoyl-phosphate synthase small subunit: carA; phosphoribosylformylglycinamidine synthase subunit PurQ / glutaminase: purQ (LMOATCC19117_1785).
  L-Proline <=> (S)-1-Pyrroline-5-carboxylate. L-Proline + NAD+ <=> (S)-1-Pyrroline-5-carboxylate + NADH + H+ (R01248, EC 1.5.1.2). Catalysed by pyrroline-5-carboxylate reductase: proC (LMOATCC19117_0414), proG (LMOATCC19117_1395).
  L-Proline <=> (S)-1-Pyrroline-5-carboxylate. L-Proline + NADP+ <=> (S)-1-Pyrroline-5-carboxylate + NADPH + H+ (R01251, EC 1.5.1.2). Catalysed by pyrroline-5-carboxylate reductase: proC, proG.
  ATP + Glycerol <=> ADP + sn-Glycerol 3-phosphate (R00847, EC 2.7.1.30). Catalysed by glycerol kinase: glpK-1 (LMOATCC19117_1056), glpK (LMOATCC19117_1547).
  Links Glycerol and Glycerone. Glycerol + NAD+ <=> Glycerone + NADH + H+ (R01034, EC 1.1.1.6). Catalysed by glycerol dehydrogenase: LMOATCC19117_0369.
  Phosphatidate <=> CDP-diacylglycerol. CTP + Phosphatidate <=> Diphosphate + CDP-diacylglycerol (R01799, EC 2.7.7.41). Catalysed by phosphatidate cytidylyltransferase: cdsA (LMOATCC19117_1323).
  Phosphatidate <=> 1-Acyl-sn-glycerol 3-phosphate. Phosphatidate + CoA <=> 1-Acyl-sn-glycerol 3-phosphate + Acyl-CoA (R02241, EC 2.3.1.51). Catalysed by 1-acyl-sn-glycerol-3-phosphate acyltransferase: LMOATCC19117_1659.
  Phosphatidylcholine <=> 1,2-Diacyl-sn-glycerol. Phosphatidylcholine + H2O <=> 1,2-Diacyl-sn-glycerol + Choline phosphate (R01312, EC 3.1.4.3). Catalysed by phospholipase C: plcB (LMOATCC19117_0213).
  1,2-Diacyl-sn-glycerol <=> Phosphatidate. ATP + 1,2-Diacyl-sn-glycerol <=> ADP + Phosphatidate (R02240, EC 2.7.1.107). Catalysed by diacylglycerol kinase (ATP): LMOATCC19117_1768.
  Phosphatidylethanolamine <=> 1,2-Diacyl-sn-glycerol. Phosphatidylethanolamine + H2O <=> 1,2-Diacyl-sn-glycerol + Ethanolamine phosphate (R02052, EC 3.1.4.3). Catalysed by phospholipase C: plcB.
  ADP <=> ATP. ATP + NDP <=> ADP + Nucleoside triphosphate (R00331, EC 2.7.4.6). Catalysed by nucleoside-diphosphate kinase: ndk (LMOATCC19117_1947).
  L-Glutamate 5-semialdehyde <=> L-Glutamyl 5-phosphate. L-Glutamate 5-semialdehyde + Orthophosphate + NADP+ <=> L-Glutamyl 5-phosphate + NADPH + H+ (R03313, EC 1.2.1.41). Catalysed by glutamate-5-semialdehyde dehydrogenase: proA (LMOATCC19117_1268).
  N-Acetyl-L-glutamate 5-semialdehyde <=> N-Acetyl-L-glutamate 5-phosphate. N-Acetyl-L-glutamate 5-semialdehyde + Orthophosphate + NADP+ <=> N-Acetyl-L-glutamate 5-phosphate + NADPH + H+ (R03443, EC 1.2.1.38). Catalysed by N-acetyl-gamma-glutamyl-phosphate reductase: argC (LMOATCC19117_1602).
  sn-Glycerol 3-phosphate <=> Glycerone phosphate. sn-Glycerol 3-phosphate + NAD+ <=> Glycerone phosphate + NADH + H+ (R00842, EC 1.1.1.94). Catalysed by glycerol-3-phosphate dehydrogenase (NAD(P)+): gpsA (LMOATCC19117_1954).
  sn-Glycerol 3-phosphate <=> Glycerone phosphate. sn-Glycerol 3-phosphate + NADP+ <=> Glycerone phosphate + NADPH + H+ (R00844, EC 1.1.1.94). Catalysed by glycerol-3-phosphate dehydrogenase (NAD(P)+): gpsA.
  sn-Glycerol 3-phosphate <=> Glycerone phosphate. sn-Glycerol 3-phosphate + FAD <=> Glycerone phosphate + FADH2 (R00848, EC 1.1.5.3). Catalysed by glycerol-3-phosphate dehydrogenase: glpD (LMOATCC19117_1301).
  sn-Glycerol 3-phosphate <=> 1-Acyl-sn-glycerol 3-phosphate. Acyl phosphate + sn-Glycerol 3-phosphate <=> 1-Acyl-sn-glycerol 3-phosphate + Orthophosphate (R12241, EC 2.3.1.275). Catalysed by acyl phosphate:glycerol-3-phosphate acyltransferase: LMOATCC19117_1293.
  D-Ribulose 5-phosphate <=> D-Xylulose 5-phosphate (R01529, EC 5.1.3.1). Catalysed by ribulose-phosphate 3-epimerase: LMOATCC19117_0528, rpe-1 (LMOATCC19117_0534), rpe-2 (LMOATCC19117_1835), rpe-3 (LMOATCC19117_2669), LMOATCC19117_2671.
  2-Polyprenyl-6-methoxy-1,4-benzoquinone <=> 2-Polyprenyl-3-methyl-6-methoxy-1,4-benzoquinone. 2-Polyprenyl-6-methoxy-1,4-benzoquinone + S-Adenosyl-L-methionine <=> 2-Polyprenyl-3-methyl-6-methoxy-1,4-benzoquinone + S-Adenosyl-L-homocysteine (R08774). Catalysed by demethylmenaquinone methyltransferase / 2-methoxy-6-polyprenyl-1,4-benzoquinol methylase: menH.
  D-Fructose 6-phosphate <=> D-Fructose 1,6-bisphosphate. ATP + D-Fructose 6-phosphate <=> ADP + D-Fructose 1,6-bisphosphate (R00756, EC 2.7.1.11). Catalysed by 6-phosphofructokinase 1: pfk (LMOATCC19117_1582).
  D-Fructose 1,6-bisphosphate <=> Glycerone phosphate + D-Glyceraldehyde 3-phosphate (R01068, EC 4.1.2.13). Catalysed by fructose-bisphosphate aldolase, class II: LMOATCC19117_0386, LMOATCC19117_2156, LMOATCC19117_2157.
  D-Glyceraldehyde 3-phosphate <=> Glycerone phosphate (R01015, EC 5.3.1.1). Catalysed by triosephosphate isomerase (TIM): tpiA-1 (LMOATCC19117_0371), tpi (LMOATCC19117_2466).
  D-Glyceraldehyde 3-phosphate <=> 3-Phospho-D-glyceroyl phosphate. D-Glyceraldehyde 3-phosphate + Orthophosphate + NAD+ <=> 3-Phospho-D-glyceroyl phosphate + NADH + H+ (R01061, EC 1.2.1.12). Catalysed by glyceraldehyde 3-phosphate dehydrogenase (phosphorylating): gap (LMOATCC19117_2468).
  D-Glyceraldehyde 3-phosphate + D-Fructose 6-phosphate <=> D-Erythrose 4-phosphate + D-Xylulose 5-phosphate. D-Fructose 6-phosphate + D-Glyceraldehyde 3-phosphate <=> D-Erythrose 4-phosphate + D-Xylulose 5-phosphate (R01067, EC 2.2.1.1). Catalysed by transketolase: tkt-1 (LMOATCC19117_0367), LMOATCC19117_1054, LMOATCC19117_1055, tkt-2 (LMOATCC19117_1313), tkt-3 (LMOATCC19117_2670).
  D-Glyceraldehyde 3-phosphate + Sedoheptulose 7-phosphate <=> D-Xylulose 5-phosphate + D-Ribose 5-phosphate. Sedoheptulose 7-phosphate + D-Glyceraldehyde 3-phosphate <=> D-Ribose 5-phosphate + D-Xylulose 5-phosphate (R01641, EC 2.2.1.1). Catalysed by transketolase: tkt-1, LMOATCC19117_1054, LMOATCC19117_1055, tkt-2, tkt-3.
  D-Ribose 5-phosphate <=> 5-Phospho-alpha-D-ribose 1-diphosphate. ATP + D-Ribose 5-phosphate <=> AMP + 5-Phospho-alpha-D-ribose 1-diphosphate (R01049, EC 2.7.6.1). Catalysed by ribose-phosphate pyrophosphokinase: prs-1 (LMOATCC19117_0207), prs-2 (LMOATCC19117_0538).
  D-Ribose 5-phosphate <=> D-Ribulose 5-phosphate (R01056, EC 5.3.1.6). Catalysed by ribose 5-phosphate isomerase A: rpiA (LMOATCC19117_0997); ribose 5-phosphate isomerase B: rpiB-1 (LMOATCC19117_0370), rpiB-2 (LMOATCC19117_0527), rpiB-3 (LMOATCC19117_2672), rpiB-4 (LMOATCC19117_2684).
  D-Glyceraldehyde 3-phosphate + Sedoheptulose 7-phosphate <=> D-Erythrose 4-phosphate + D-Fructose 6-phosphate. Sedoheptulose 7-phosphate + D-Glyceraldehyde 3-phosphate <=> D-Erythrose 4-phosphate + D-Fructose 6-phosphate (R08575, EC 2.2.1.2). Catalysed by transaldolase: talC-1 (LMOATCC19117_0368), talC-2 (LMOATCC19117_2754).
  D-Fructose 6-phosphate <=> D-Fructose 1,6-bisphosphate. D-Fructose 1,6-bisphosphate + H2O <=> D-Fructose 6-phosphate + Orthophosphate (R00762, EC 3.1.3.11). Catalysed by fructose-1,6-bisphosphatase III: fbp (LMOATCC19117_0848).
  2-Oxoadipate <=> Glutaryl-CoA. 2-Oxoadipate + CoA + NAD+ <=> Glutaryl-CoA + CO2 + NADH + H+ (R01933, EC 1.2.1.-). Catalysed by dihydrolipoyl dehydrogenase: pdhD, LMOATCC19117_1378.
  Indole <=> L-Tryptophan. L-Serine + Indole <=> L-Tryptophan + H2O (R00674, EC 4.2.1.20). Catalysed by tryptophan synthase alpha chain: trpA; tryptophan synthase beta chain: trpB.
  2,3,4,5-Tetrahydrodipicolinate <=> N-Acetyl-L-2-amino-6-oxopimelate. 2,3,4,5-Tetrahydrodipicolinate + Acetyl-CoA + H2O <=> N-Acetyl-L-2-amino-6-oxopimelate + CoA (R04364, EC 2.3.1.89). Catalysed by tetrahydrodipicolinate N-acetyltransferase: LMOATCC19117_1033.
  L-Arginine <=> L-Citrulline. L-Arginine + H2O <=> L-Citrulline + Ammonia (R00552, EC 3.5.3.6). Catalysed by arginine deiminase: arcA (LMOATCC19117_0051).
  Agmatine <=> N-Carbamoylputrescine. Agmatine + H2O <=> N-Carbamoylputrescine + Ammonia (R01416, EC 3.5.3.12). Catalysed by agmatine deiminase: LMOATCC19117_0046, LMOATCC19117_0048.
  Prephenate <=> 3-(4-Hydroxyphenyl)pyruvate. Prephenate + NAD+ <=> 3-(4-Hydroxyphenyl)pyruvate + CO2 + NADH + H+ (R01728, EC 1.3.1.12). Catalysed by prephenate dehydrogenase: tyrA (LMOATCC19117_1942).
  Isocitrate <=> Oxalosuccinate. Isocitrate + NADP+ <=> Oxalosuccinate + NADPH + H+ (R01899, EC 1.1.1.42). Catalysed by isocitrate dehydrogenase: citC (LMOATCC19117_1577).
  Oxalosuccinate <=> 2-Oxoglutarate. Oxalosuccinate <=> 2-Oxoglutarate + CO2 (R00268, EC 1.1.1.42). Catalysed by isocitrate dehydrogenase: citC.
  (S)-Malate <=> Fumarate. (S)-Malate <=> Fumarate + H2O (R01082, EC 4.2.1.2). Catalysed by fumarate hydratase, class II: fumC (LMOATCC19117_2288).
  D-Glucose 1-phosphate <=> alpha-D-Glucose 6-phosphate (R00959, EC 5.4.2.2). Catalysed by phosphoglucomutase: LMOATCC19117_2484.
  alpha-D-Glucose 6-phosphate <=> beta-D-Glucose 6-phosphate (R02739, EC 5.3.1.9). Catalysed by glucose-6-phosphate isomerase: pgi (LMOATCC19117_2366).
  beta-D-Glucose 6-phosphate <=> D-Glucono-1,5-lactone 6-phosphate. beta-D-Glucose 6-phosphate + NADP+ <=> D-Glucono-1,5-lactone 6-phosphate + NADPH + H+ (R02736, EC 1.1.1.363, 1.1.1.49). Catalysed by glucose-6-phosphate 1-dehydrogenase: zwf (LMOATCC19117_1990).
  D-Glucono-1,5-lactone 6-phosphate <=> 6-Phospho-D-gluconate. D-Glucono-1,5-lactone 6-phosphate + H2O <=> 6-Phospho-D-gluconate (R02035, EC 3.1.1.31). Catalysed by 6-phosphogluconolactonase: LMOATCC19117_0588.
  6-Phospho-D-gluconate <=> D-Ribulose 5-phosphate. 6-Phospho-D-gluconate + NADP+ <=> D-Ribulose 5-phosphate + CO2 + NADPH + H+ (R01528, EC 1.1.1.44). Catalysed by 6-phosphogluconate dehydrogenase: gnd (LMOATCC19117_1384).
  6-Phospho-D-gluconate <=> D-Ribulose 5-phosphate. 6-Phospho-D-gluconate + NAD+ <=> D-Ribulose 5-phosphate + CO2 + NADH + H+ (R10221, EC 1.1.1.343). Catalysed by 6-phosphogluconate dehydrogenase: gnd.
  beta-D-Glucose 6-phosphate <=> D-Glucono-1,5-lactone 6-phosphate. beta-D-Glucose 6-phosphate + NAD+ <=> D-Glucono-1,5-lactone 6-phosphate + NADH + H+ (R10907, EC 1.1.1.363). Catalysed by glucose-6-phosphate 1-dehydrogenase: zwf.
  alpha-D-Glucose 6-phosphate <=> beta-D-Fructose 6-phosphate (R02740, EC 5.3.1.9). Catalysed by glucose-6-phosphate isomerase: pgi.
  alpha-D-Glucose 6-phosphate <=> D-Fructose 6-phosphate (R13199, EC 5.3.1.9). Catalysed by glucose-6-phosphate isomerase: pgi.
  D-Glucose 1-phosphate <=> D-Glucose 6-phosphate (R08639, EC 5.4.2.2). Catalysed by phosphoglucomutase: LMOATCC19117_2484.
  D-Glucose 6-phosphate <=> D-Glucose. ATP + D-Glucose <=> ADP + D-Glucose 6-phosphate (R00299, EC 2.7.1.2). Catalysed by glucokinase: glcK (LMOATCC19117_1346).
  D-Gluconic acid <=> 6-Phospho-D-gluconate. ATP + D-Gluconic acid <=> ADP + 6-Phospho-D-gluconate (R01737, EC 2.7.1.12). Catalysed by gluconokinase: gntK (LMOATCC19117_2723).
  D-Glucose 6-phosphate <=> D-Fructose 6-phosphate (R00771, EC 5.3.1.9). Catalysed by glucose-6-phosphate isomerase: pgi.
  1D-myo-Inositol 3-phosphate <=> myo-Inositol. 1D-myo-Inositol 3-phosphate + H2O <=> myo-Inositol + Orthophosphate (R01187, EC 3.1.3.25). Catalysed by myo-inositol-1(or 4)-monophosphatase: LMOATCC19117_1084.
  Starch <=> Maltose + Dextrin. Starch <=> Dextrin + Maltose (R02112, EC 3.2.1.133). Catalysed by cyclomaltodextrinase / maltogenic alpha-amylase / neopullulanase: LMOATCC19117_2149.
  Maltodextrin <=> Maltose. Maltodextrin + H2O <=> Maltose (R11262, EC 3.2.1.133). Catalysed by cyclomaltodextrinase / maltogenic alpha-amylase / neopullulanase: LMOATCC19117_2149.
  L-Homoserine <=> O-Succinyl-L-homoserine. Succinyl-CoA + L-Homoserine <=> CoA + O-Succinyl-L-homoserine (R01777, EC 2.3.1.46). Catalysed by homoserine O-acetyltransferase/O-succinyltransferase: metX (LMOATCC19117_0624).
  O-Succinyl-L-homoserine <=> Succinate + L-Cystathionine. O-Succinyl-L-homoserine + L-Cysteine <=> L-Cystathionine + Succinate (R03260, EC 2.5.1.48). Catalysed by cystathionine gamma-synthase: LMOATCC19117_1695.
  L-Threonine <=> 2-Oxobutanoate. L-Threonine <=> 2-Oxobutanoate + Ammonia (R00996, EC 4.3.1.19). Catalysed by threonine dehydratase: ilvA.
  Fe-coproporphyrin III <=> Coproporphyrin III. Fe-coproporphyrin III + 2 H+ <=> Coproporphyrin III + Fe2+ (R11329, EC 4.99.1.9). Catalysed by protoporphyrin/coproporphyrin ferrochelatase: hemH.
  Aminofructose 6-phosphate <=> Iminoerythrose 4-phosphate. Aminofructose 6-phosphate + D-Ribose 5-phosphate <=> Iminoerythrose 4-phosphate + Sedoheptulose 7-phosphate (R06590, EC 2.2.1.1). Catalysed by transketolase: tkt-1, LMOATCC19117_1054, LMOATCC19117_1055, tkt-2, tkt-3.
  AMP <=> ADP. ATP + AMP <=> 2 ADP (R00127, EC 2.7.4.3). Catalysed by adenylate kinase: adk (LMOATCC19117_2621).
  IMP <=> 1-(5'-Phosphoribosyl)-5-formamido-4-imidazolecarboxamide. IMP + H2O <=> 1-(5'-Phosphoribosyl)-5-formamido-4-imidazolecarboxamide (R01127, EC 3.5.4.10). Catalysed by phosphoribosylaminoimidazolecarboxamide formyltransferase / IMP cyclohydrolase: purH (LMOATCC19117_1780).
  IMP <=> Xanthosine 5'-phosphate. IMP + NAD+ + H2O <=> Xanthosine 5'-phosphate + NADH + H+ (R01130, EC 1.1.1.205). Catalysed by IMP dehydrogenase: LMOATCC19117_0148, guaB (LMOATCC19117_2770).
  Xanthosine 5'-phosphate <=> Xanthine. Xanthosine 5'-phosphate + Diphosphate <=> Xanthine + 5-Phospho-alpha-D-ribose 1-diphosphate (R02142, EC 2.4.2.22, 2.4.2.8). Catalysed by xanthine phosphoribosyltransferase: xpt (LMOATCC19117_1903); bifunctional protein TilS/HprT: LMOATCC19117_0226.
  Xanthosine 5'-phosphate <=> Xanthosine. Xanthosine 5'-phosphate + H2O <=> Xanthosine + Orthophosphate (R02719, EC 3.1.3.5). Catalysed by 5'-nucleotidase: LMOATCC19117_0146.
  Xanthosine <=> Xanthine. Xanthosine + Orthophosphate <=> Xanthine + alpha-D-Ribose 1-phosphate (R02297, EC 2.4.2.1). Catalysed by purine-nucleoside phosphorylase: punA (LMOATCC19117_1971); purine-nucleoside phosphorylase: deoD (LMOATCC19117_1874).
  L-Asparagine <=> L-Aspartate. L-Asparagine + H2O <=> L-Aspartate + Ammonia (R00485, EC 3.5.1.1). Catalysed by L-asparaginase: ansA (LMOATCC19117_1958).
  L-Asparagine <=> L-Aspartate. ATP + L-Aspartate + L-Glutamine + H2O <=> AMP + Diphosphate + L-Asparagine + L-Glutamate (R00578, EC 6.3.5.4). Catalysed by asparagine synthase (glutamine-hydrolysing): asnB (LMOATCC19117_1678).
  (S)-Lactate <=> Pyruvate. (S)-Lactate + NAD+ <=> Pyruvate + NADH + H+ (R00703, EC 1.1.1.27). Catalysed by L-lactate dehydrogenase: ldh-1 (LMOATCC19117_0217), ldh-2 (LMOATCC19117_1543), LMOATCC19117_1682.
  Ethanol <=> Acetaldehyde. Ethanol + NAD+ <=> Acetaldehyde + NADH + H+ (R00754, EC 1.1.1.1). Catalysed by acetaldehyde dehydrogenase / alcohol dehydrogenase: adhE (LMOATCC19117_1646).
  5-Phosphoribosylamine <=> 5-Phospho-alpha-D-ribose 1-diphosphate. 5-Phosphoribosylamine + Diphosphate + L-Glutamate <=> L-Glutamine + 5-Phospho-alpha-D-ribose 1-diphosphate + H2O (R01072, EC 2.4.2.14). Catalysed by amidophosphoribosyltransferase: purF (LMOATCC19117_1783).
  L-Leucine <=> 4-Methyl-2-oxopentanoate. L-Leucine + 2-Oxoglutarate <=> 4-Methyl-2-oxopentanoate + L-Glutamate (R01090, EC 2.6.1.42). Catalysed by branched-chain amino acid aminotransferase: ilvE.
  alpha-D-Glucose <=> beta-D-Glucose (R01602, EC 5.1.3.3). Catalysed by aldose 1-epimerase: mro (LMOATCC19117_2485).
  beta-D-Glucose <=> beta-D-Glucose 6-phosphate. ATP + beta-D-Glucose <=> ADP + beta-D-Glucose 6-phosphate (R01600, EC 2.7.1.2). Catalysed by glucokinase: glcK.
  Apo-[acyl-carrier protein] <=> Acyl-carrier protein. CoA + Apo-[acyl-carrier protein] <=> Adenosine 3',5'-bisphosphate + Acyl-carrier protein (R01625, EC 2.7.8.7). Catalysed by holo-[acyl-carrier protein] synthase: acpS (LMOATCC19117_0904).
  alpha-D-Glucose <=> alpha-D-Glucose 6-phosphate. ATP + alpha-D-Glucose <=> ADP + alpha-D-Glucose 6-phosphate (R01786, EC 2.7.1.2). Catalysed by glucokinase: glcK.
  N-Acetylornithine <=> N-Acetyl-L-glutamate 5-semialdehyde. N-Acetylornithine + 2-Oxoglutarate <=> N-Acetyl-L-glutamate 5-semialdehyde + L-Glutamate (R02283, EC 2.6.1.11). Catalysed by acetylornithine/N-succinyldiaminopimelate aminotransferase: argD (LMOATCC19117_1599).
  Prunasin <=> Mandelonitrile. Prunasin + H2O <=> Mandelonitrile + D-Glucose (R02558, EC 3.2.1.21). Catalysed by beta-glucosidase: bglX-1, bglX-2; beta-glucosidase: LMOATCC19117_0394.
  N6-Acetyl-LL-2,6-diaminoheptanedioate <=> LL-2,6-Diaminoheptanedioate. N6-Acetyl-LL-2,6-diaminoheptanedioate + H2O <=> Acetate + LL-2,6-Diaminoheptanedioate (R02733, EC 3.5.1.47). Catalysed by N-acetyldiaminopimelate deacetylase: LMOATCC19117_1034.
  Prunasin <=> Amygdalin. Prunasin + D-Glucose <=> Amygdalin + H2O (R02985, EC 3.2.1.21). Catalysed by beta-glucosidase: bglX-1, bglX-2; beta-glucosidase: LMOATCC19117_0394.
  Links (S)-2-Methylbutanoyl-CoA and CoA. (S)-2-Methylbutanoyl-CoA + Enzyme N6-(dihydrolipoyl)lysine <=> CoA + [Dihydrolipoyllysine-residue (2-methylpropanoyl)transferase] S-(2-methylbutanoyl)dihydrolipoyllysine (R03174, EC 2.3.1.168). Catalysed by 2-oxoisovalerate dehydrogenase E2 component (dihydrolipoyl transacylase): bfmBB (LMOATCC19117_1381).
  5-Phosphoribosylamine <=> 5'-Phosphoribosylglycinamide. ATP + 5-Phosphoribosylamine + Glycine <=> ADP + Orthophosphate + 5'-Phosphoribosylglycinamide (R04144, EC 6.3.4.13). Catalysed by phosphoribosylamine---glycine ligase: purD (LMOATCC19117_1779).
  5'-Phosphoribosylglycinamide <=> 5'-Phosphoribosyl-N-formylglycinamide. 10-Formyltetrahydrofolate + 5'-Phosphoribosylglycinamide <=> Tetrahydrofolate + 5'-Phosphoribosyl-N-formylglycinamide (R04325, EC 2.1.2.2). Catalysed by phosphoribosylglycinamide formyltransferase 1: purN (LMOATCC19117_1781).
  5'-Phosphoribosyl-N-formylglycinamide <=> 2-(Formamido)-N1-(5'-phosphoribosyl)acetamidine. ATP + 5'-Phosphoribosyl-N-formylglycinamide + L-Glutamine + H2O <=> ADP + Orthophosphate + 2-(Formamido)-N1-(5'-phosphoribosyl)acetamidine + L-Glutamate (R04463, EC 6.3.5.3). Catalysed by phosphoribosylformylglycinamidine synthase subunit PurS: purS (LMOATCC19117_1786); phosphoribosylformylglycinamidine synthase subunit PurQ / glutaminase: purQ; phosphoribosylformylglycinamidine synthase subunit PurL: purL (LMOATCC19117_1784).
  2-(Formamido)-N1-(5'-phosphoribosyl)acetamidine <=> Aminoimidazole ribotide. ATP + 2-(Formamido)-N1-(5'-phosphoribosyl)acetamidine <=> ADP + Orthophosphate + Aminoimidazole ribotide (R04208, EC 6.3.3.1). Catalysed by phosphoribosylformylglycinamidine cyclo-ligase: purM (LMOATCC19117_1782).
  Aminoimidazole ribotide <=> 5-Carboxyamino-1-(5-phospho-D-ribosyl)imidazole. ATP + Aminoimidazole ribotide + HCO3- <=> ADP + Orthophosphate + 5-Carboxyamino-1-(5-phospho-D-ribosyl)imidazole (R07404, EC 6.3.4.18). Catalysed by 5-(carboxyamino)imidazole ribonucleotide synthase: purK (LMOATCC19117_1789).
  5-Carboxyamino-1-(5-phospho-D-ribosyl)imidazole <=> 1-(5-Phospho-D-ribosyl)-5-amino-4-imidazolecarboxylate (R07405, EC 5.4.99.18). Catalysed by 5-(carboxyamino)imidazole ribonucleotide mutase: purE (LMOATCC19117_1790).
  1-(5-Phospho-D-ribosyl)-5-amino-4-imidazolecarboxylate <=> 1-(5'-Phosphoribosyl)-5-amino-4-(N-succinocarboxamide)-imidazole. ATP + 1-(5-Phospho-D-ribosyl)-5-amino-4-imidazolecarboxylate + L-Aspartate <=> ADP + Orthophosphate + 1-(5'-Phosphoribosyl)-5-amino-4-(N-succinocarboxamide)-imidazole (R04591, EC 6.3.2.6). Catalysed by phosphoribosylaminoimidazole-succinocarboxamide synthase: purC (LMOATCC19117_1787).
  1-(5'-Phosphoribosyl)-5-amino-4-(N-succinocarboxamide)-imidazole <=> 1-(5'-Phosphoribosyl)-5-amino-4-imidazolecarboxamide. 1-(5'-Phosphoribosyl)-5-amino-4-(N-succinocarboxamide)-imidazole <=> Fumarate + 1-(5'-Phosphoribosyl)-5-amino-4-imidazolecarboxamide (R04559, EC 4.3.2.2). Catalysed by adenylosuccinate lyase: purB (LMOATCC19117_1788).
  1-(5'-Phosphoribosyl)-5-amino-4-imidazolecarboxamide <=> 1-(5'-Phosphoribosyl)-5-formamido-4-imidazolecarboxamide. 10-Formyltetrahydrofolate + 1-(5'-Phosphoribosyl)-5-amino-4-imidazolecarboxamide <=> Tetrahydrofolate + 1-(5'-Phosphoribosyl)-5-formamido-4-imidazolecarboxamide (R04560, EC 2.1.2.3). Catalysed by phosphoribosylaminoimidazolecarboxamide formyltransferase / IMP cyclohydrolase: purH.
  N6-Acetyl-LL-2,6-diaminoheptanedioate <=> N-Acetyl-L-2-amino-6-oxopimelate. N6-Acetyl-LL-2,6-diaminoheptanedioate + 2-Oxoglutarate <=> N-Acetyl-L-2-amino-6-oxopimelate + L-Glutamate (R04467, EC 2.6.1.-). Catalysed by aminotransferase: LMOATCC19117_1028.
  2-Octaprenyl-6-methoxy-1,4-benzoquinone <=> 2-Octaprenyl-3-methyl-6-methoxy-1,4-benzoquinone. 2-Octaprenyl-6-methoxy-1,4-benzoquinone + S-Adenosyl-L-methionine <=> 2-Octaprenyl-3-methyl-6-methoxy-1,4-benzoquinone + S-Adenosyl-L-homocysteine (R04990). Catalysed by demethylmenaquinone methyltransferase / 2-methoxy-6-polyprenyl-1,4-benzoquinol methylase: menH.
  Links Sinigrin and Sinigrin-6-phosphate. Sinigrin + Protein N(pi)-phospho-L-histidine <=> Sinigrin-6-phosphate + Protein histidine (R13791, EC 2.7.1.-). Catalysed by beta-glucoside PTS system EIICBA component: LMOATCC19117_0030, LMOATCC19117_1057, LMOATCC19117_2786.
  UDP-glucose <=> D-Glucose 1-phosphate. UTP + D-Glucose 1-phosphate <=> Diphosphate + UDP-glucose (R00289, EC 2.7.7.9). Catalysed by UTP--glucose-1-phosphate uridylyltransferase: galU (LMOATCC19117_1101).
  D-Fructose <=> D-Fructose 6-phosphate. ATP + D-Fructose <=> ADP + D-Fructose 6-phosphate (R00760, EC 2.7.1.4). Catalysed by fructokinase: scrK (LMOATCC19117_0830).
  Sucrose <=> D-Fructose. Sucrose + H2O <=> D-Fructose + D-Glucose (R00801, EC 3.2.1.20). Catalysed by alpha-glucosidase: LMOATCC19117_0192.
  (S)-3-Methyl-2-oxopentanoic acid + Enzyme N6-(lipoyl)lysine <=> [Dihydrolipoyllysine-residue (2-methylpropanoyl)transferase] S-(2-methylbutanoyl)dihydrolipoyllysine + CO2 (R04225, EC 1.2.4.4). Catalysed by 2-oxoisovalerate dehydrogenase E1 component subunit alpha: bfmBAA (LMOATCC19117_1379); 2-oxoisovalerate dehydrogenase E1 component subunit beta: bfmBAB (LMOATCC19117_1380).
  Enzyme N6-(dihydrolipoyl)lysine + NAD+ <=> Enzyme N6-(lipoyl)lysine + NADH + H+ (R07618, EC 1.8.1.4). Catalysed by dihydrolipoyl dehydrogenase: pdhD, LMOATCC19117_1378.
  Sinigrin-6-phosphate + H2O <=> Allyl isothiocyanate + Sulfate + D-Glucose 6-phosphate (R13792, EC 3.2.1.86). Catalysed by 6-phospho-beta-glucosidase: LMOATCC19117_0021, LMOATCC19117_0271, LMOATCC19117_0288, LMOATCC19117_0338, LMOATCC19117_0604, bglH (LMOATCC19117_0939), LMOATCC19117_2774, bglA (LMOATCC19117_2785).

[Other genes on the map]
  ppdK (LMOATCC19117_1885): pyruvate phosphate dikinase [K01006; EC 2.7.9.1]
  plsX (LMOATCC19117_1826): fatty acid/phospholipid synthesis protein [K03621; EC 2.3.1.274]

[Modules complete in this genome]
  Valine/isoleucine biosynthesis, pyruvate => valine / 2-oxobutanoate => isoleucine (M00019)
  Cysteine biosynthesis, serine => cysteine (M00021)
  Shikimate pathway, phosphoenolpyruvate + erythrose-4P => chorismate (M00022)
  Tryptophan biosynthesis, chorismate => tryptophan (M00023)
  C10-C20 isoprenoid biosynthesis, bacteria (M00364)
  Histidine biosynthesis, PRPP => histidine (M00026)
  Menaquinone biosynthesis, chorismate (+ polyprenyl-PP) => menaquinol (M00116)
  Pantothenate biosynthesis, valine/L-aspartate => pantothenate (M00119)
  Threonine biosynthesis, aspartate => homoserine => threonine (M00018)
  C5 isoprenoid biosynthesis, non-mevalonate pathway (M00096)
  Leucine biosynthesis, 2-oxoisovalerate => 2-oxoisocaproate (M00432)

[Related pathways]
  Glycolysis / Gluconeogenesis; Citrate cycle (TCA cycle); Pentose phosphate pathway; Ubiquinone and other terpenoid-quinone biosynthesis; Arginine biosynthesis; Purine metabolism; Alanine, aspartate and glutamate metabolism; Glycine, serine and threonine metabolism; Monobactam biosynthesis; Cysteine and methionine metabolism; Valine, leucine and isoleucine degradation; Valine, leucine and isoleucine biosynthesis; Lysine biosynthesis; Carbapenem biosynthesis; Histidine metabolism; Tryptophan metabolism; Phenylalanine, tyrosine and tryptophan biosynthesis; Novobiocin biosynthesis; Cyanoamino acid metabolism; Starch and sucrose metabolism; Streptomycin biosynthesis; Glycerophospholipid metabolism; Glyoxylate and dicarboxylate metabolism; Butanoate metabolism; Riboflavin metabolism; Pantothenate and CoA biosynthesis; Porphyrin metabolism; Terpenoid backbone biosynthesis; Carotenoid biosynthesis; Biosynthesis of various plant secondary metabolites
